Cardiolipin Biosynthesis CL(12:0/16:1(9Z)/20:1(13Z)/20:1(13Z)) (PW007504)

Organism: Saccharomyces cerevisiae S288C
Source: YMDB

Proteins:
Probable 1-acyl-sn-glycerol-3-phosphate acyltransferase (SLC1, YDL052C, P33333); Glycerol-3-phosphate O-acyltransferase 1 (GPT1, YBL011W, P32784); Glycerol-3-phosphate O-acyltransferase 2 (GPT2, YKR067W, P36148); Lysophospholipid acyltransferase (ALE1, YOR175C, Q08548); CDP-diacylglycerol--glycerol-3-phosphate 3-phosphatidyltransferase (PGS1, YCL004W, P25578); Phosphatidate cytidylyltransferase (CDS1, YBR029C, P38221); Cardiolipin synthase (CRD1, YDL142C, Q07560); Lipase 5 (TGL5, YOR081C, Q12043); Lipase 4 (TGL4, YKR089C, P36165); Phosphatidylglycerophosphatase GEP4, mitochondrial (GEP4, YHR100C, P38812); Taz1p (N1NWI7); Cld1p (N1P9W4); Mitochondrial distribution and morphology protein 35 (MDM35, YKL053C-A, O60200); Mitochondrial distribution and morphology protein 10 (MDM10, YAL010C, P18409); Maintenance of mitochondrial morphology protein 1 (MMM1, YLL006W, P41800); Mitochondrial distribution and morphology protein 34 (MDM34, YGL219C, P53083); Phosphatidate cytidylyltransferase, mitochondrial (TAM41, YGR046W, P53230); Protein UPS1, mitochondrial (UPS1, YLR193C, Q05776); Lysophosphatidic acid:oleoyl-CoA acyltransferase 1 (LOA1, YPR139C, Q06508); Mitochondrial distribution and morphology protein 12 (MDM12, YOL009C, Q92328)

Metabolites:
Coenzyme A; Glycerol 3-phosphate; Pyrophosphate; LPA(16:0/0:0); Cytidine triphosphate; Palmityl-CoA; Dihydroxyacetone phosphate; Cytidine monophosphate; NADPH; NADP; hexadec-2-enoyl-CoA; palmitoyl-CoA; hydron; water; phosphate; PA(12:0/16:1(9Z)); PA(16:0/16:1(9Z)); CL(12:0/16:1(9Z)/20:1(13Z)/20:1(13Z)); 1-MLCL(0:0/16:0/16:0/16:0); 2-MLCL(16:0/16:0/16:0/0:0); CDP-DG(12:0/16:1(9Z)); CDP-DG(20:1(13Z)/20:1(13Z)); PGP(16:0/16:0); PG(16:0/16:0); Glycerone phosphate

Reactions of these enzymes among the pathway's metabolites:
1. PA(12:0/16:1(9Z)) + Hydrogen Ion + Cytidine triphosphate => Pyrophosphate + CDP-DG(12:0/16:1(9Z)); enzyme: Phosphatidate cytidylyltransferase (CDS1), Phosphatidate cytidylyltransferase, mitochondrial (TAM41)
2. CDP-DG(12:0/16:1(9Z)) + Glycerol 3-phosphate => PGP(16:0/16:0) + Hydrogen Ion + Cytidine monophosphate; enzyme: CDP-diacylglycerol--glycerol-3-phosphate 3-phosphatidyltransferase (PGS1)
3. PGP(16:0/16:0) + water => phosphate + PG(16:0/16:0); enzyme: Phosphatidylglycerophosphatase GEP4, mitochondrial (GEP4)
4. PG(16:0/16:0) + CDP-DG(20:1(13Z)/20:1(13Z)) => Cytidine monophosphate + Hydrogen Ion + CL(12:0/16:1(9Z)/20:1(13Z)/20:1(13Z)); enzyme: Cardiolipin synthase (CRD1)
5. CL(12:0/16:1(9Z)/20:1(13Z)/20:1(13Z)) => 1-MLCL(0:0/16:0/16:0/16:0); enzyme: Cld1p (N1P9W4)
6. 2-MLCL(16:0/16:0/16:0/0:0) => CL(12:0/16:1(9Z)/20:1(13Z)/20:1(13Z)); enzyme: Taz1p (N1NWI7)